Fatty acid activation in an organism or community that the file does not name
Subsystem of lane122s000601_bin.4.o (franciscozorrilla/soil_auxo), a genome-scale metabolic model of an organism or community that the file does not name. It holds 3 reactions and 1 gene.
The model file names no subsystems; reactions are grouped by the subsystem or pathway that their identifiers have in BiGG, VMH, KEGG or MetaCyc, so a group may be only a fragment of its pathway.

1. Fatty acid  CoA ligase  hexadecanoate (FACOAL160), EC 6.2.1.3
   ATP + CoA + Hexadecanoate (n-C16:0) → AMP + Palmitoyl-CoA (n-C16:0CoA) + Diphosphate  (cytosol)
   Genes: k141_87050_flag_1_multi_5_7793_len_29755_10

2. Fatty acid  CoA ligase  hexadecenoate (FACOAL161)
   ATP + CoA + Hexadecenoate (n-C16:1) → AMP + Hexadecenoyl-CoA (n-C16:1CoA) + Diphosphate  (cytosol)
   Genes: k141_87050_flag_1_multi_5_7793_len_29755_10

3. Fatty acid  CoA ligase  octadecenoate (FACOAL181)
   ATP + CoA + Octadecenoate (n-C18:1) → AMP + Octadecenoyl-CoA (n-C18:1CoA) + Diphosphate  (cytosol)
   Genes: k141_87050_flag_1_multi_5_7793_len_29755_10